One subsystem of Path2Models BMID000000140906, a genome-scale metabolic model of Corynebacterium diphtheriae (strain CDCE 8392): 24 reactions and 22 genes.
The model assigns no subsystems; reactions are grouped by the KEGG pathway of their KEGG reaction, so a group may be only a fragment of its pathway. Arrows are two-way because the pipeline did not curate directions.

1. R03898, EC 4.2.1.35
   H2O + citraconate(2-) ⇌ D-erythro-3-methylmalate(2-)  (intracellular)
   Genes: CDCE8392_1029 or CDCE8392_1030

2. (2R,3S)-3-methylmalate:NAD+ oxidoreductase, EC 1.1.1.85, 1.1.1.n5
   NADH(2-) + CO(2) + 2-oxobutanoate ⇌ D-erythro-3-methylmalate(2-) + NAD(+)  (intracellular)
   Genes: CDCE8392_1011

3. 3-Isopropylmalate:NAD+ oxidoreductase, EC 1.1.1.85
   H(+) + NADH(2-) + (2S)-2-isopropyl-3-oxosuccinate(2-) ⇌ NAD(+) + (2R,3S)-3-isopropylmalate(2-)  (intracellular)
   Genes: CDCE8392_1011

4. 3-Isopropylmalate hydro-lyase, EC 4.2.1.33
   (2R,3S)-3-isopropylmalate(2-) ⇌ 2-isopropylmaleate(2-) + H2O  (intracellular)
   Genes: CDCE8392_1029 or CDCE8392_1030 or MetaCyc_GHJP_1054_MONOMER or MetaCyc_GHJP_1055_MONOMER

5. 2-Isopropylmalate hydro-lyase, EC 4.2.1.33
   (2S)-2-isopropylmalate(2-) ⇌ 2-isopropylmaleate(2-) + H2O  (intracellular)
   Genes: CDCE8392_1029 or CDCE8392_1030

6. L-leucine:NAD+ oxidoreductase (deaminating), EC 1.4.1.9
   H(+) + NADH(2-) + NH4(+) + 4-methyl-2-oxopentanoate ⇌ L-leucine zwitterion + H2O + NAD(+)  (intracellular)
   Genes: CDCE8392_1542

7. L-Leucine:2-oxoglutarate aminotransferase, EC 2.6.1.42, 2.6.1.6, 2.6.1.67
   4-methyl-2-oxopentanoate + L-glutamate ⇌ L-leucine zwitterion + 2-oxoglutarate  (intracellular)
   Genes: CDCE8392_1542 or MetaCyc_GHJP_1578_MONOMER

8. L-Valine:2-oxoglutarate aminotransferase, EC 2.6.1.42, 2.6.1.6
   3-methyl-2-oxobutanoate + L-glutamate ⇌ L-valine zwitterion + 2-oxoglutarate  (intracellular)
   Genes: CDCE8392_1542 or CDCE8392_2045 or MetaCyc_GHJP_1578_MONOMER

9. L-Isoleucine:2-oxoglutarate aminotransferase, EC 2.6.1.42, 2.6.1.67
   2-oxoglutarate + L-isoleucine zwitterion ⇌ (S)-3-methyl-2-oxovalerate + L-glutamate  (intracellular)
   Genes: CDCE8392_1542 or MetaCyc_GHJP_1578_MONOMER

10. (R)-2,3-Dihydroxy-3-methylpentanoate hydro-lyase, EC 4.2.1.9
   H2O + (S)-3-methyl-2-oxovalerate ⇌ (2R,3R)-2,3-dihydroxy-3-methylpentanoate  (intracellular)
   Genes: CDCE8392_1002 or MetaCyc_GHJP_1024_MONOMER

11. (R)-2,3-Dihydroxy-3-methylpentanoate:NADP+ oxidoreductase (isomerizing), EC 1.1.1.86
   H(+) + (R)-3-hydroxy-3-methyl-2-oxopentanoate + NADPH ⇌ (2R,3R)-2,3-dihydroxy-3-methylpentanoate + NADP(+)  (intracellular)
   Genes: CDCE8392_1006

12. (R)-2,3-Dihydroxy-3-methylbutanoate:NADP+ oxidoreductase (isomerizing), EC 1.1.1.86
   H(+) + 3-hydroxy-3-methyl-2-oxobutanoate + NADPH ⇌ NADP(+) + 2,3-dihydroxy-3-methylbutanoate  (intracellular)
   Genes: CDCE8392_1006

13. 2,3-Dihydroxy-3-methylbutanoate hydro-lyase, EC 4.2.1.9
   2,3-dihydroxy-3-methylbutanoate ⇌ H2O + 3-methyl-2-oxobutanoate  (intracellular)
   Genes: CDCE8392_1002 or MetaCyc_GHJP_1024_MONOMER

14. acetyl-CoA:3-methyl-2-oxobutanoate C-acetyltransferase (thioester-hydrolysing, carboxymethyl-forming), EC 2.3.3.13, 4.1.3.12
   H2O + acetyl-CoA(4-) + 3-methyl-2-oxobutanoate ⇌ H(+) + CoA + (2S)-2-isopropylmalate(2-)  (intracellular)
   Genes: CDCE8392_0222 or MetaCyc_GHJP_234_MONOMER

15. L-Valine:pyruvate aminotransferase, EC 2.6.1.66
   3-methyl-2-oxobutanoate + L-alanine zwitterion ⇌ L-valine zwitterion + pyruvate  (intracellular)
   Genes: CDCE8392_2045 or CDCE8392_1542 or MetaCyc_GHJP_1872_MONOMER

16. pyruvate:2-oxobutanoate acetaldehydetransferase (decarboxylating), EC 2.2.1.6, 4.1.3.18
   H(+) + 2-oxobutanoate + pyruvate ⇌ (S)-2-hydroxy-2-ethyl-3-oxobutanoate + CO(2)  (intracellular)
   Genes: CDCE8392_1004 or CDCE8392_1005 or MetaCyc_GHJP_1026_MONOMER or MetaCyc_GHJP_1027_MONOMER

17. (S)-2-Aceto-2-hydroxybutanoate:NADP+ oxidoreductase (isomerizing), EC 1.1.1.86, 5.4.99.3
   (S)-2-hydroxy-2-ethyl-3-oxobutanoate ⇌ (R)-3-hydroxy-3-methyl-2-oxopentanoate  (intracellular)
   Genes: CDCE8392_1006

18. pyruvate:pyruvate acetaldehydetransferase (decarboxylating), EC 2.2.1.6, 4.1.3.18
   H(+) + 2 pyruvate ⇌ CO(2) + 2-acetyllactate  (intracellular)
   Genes: CDCE8392_1004 or CDCE8392_1005 or MetaCyc_GHJP_1026_MONOMER or MetaCyc_GHJP_1027_MONOMER

19. 2-Acetolactate methylmutase, EC 1.1.1.86, 5.4.99.3
   3-hydroxy-3-methyl-2-oxobutanoate ⇌ 2-acetyllactate  (intracellular)
   Genes: CDCE8392_1006

20. R01652, EC 1.1.1.85
   H(+) + (2S)-2-isopropyl-3-oxosuccinate(2-) ⇌ CO(2) + 4-methyl-2-oxopentanoate  (intracellular)
   Genes: CDCE8392_1011

21. L-Valine:NAD+ oxidoreductase(deaminating), EC 1.4.1.23, 1.4.1.9
   H(+) + NADH(2-) + NH4(+) + 3-methyl-2-oxobutanoate ⇌ L-valine zwitterion + H2O + NAD(+)  (intracellular)
   Genes: CDCE8392_1542 or CDCE8392_2045

22. L-Isoleucine:NAD+ oxidoreductase(deaminating), EC 1.4.1.9
   H2O + L-isoleucine zwitterion + NAD(+) ⇌ H(+) + NADH(2-) + NH4(+) + (S)-3-methyl-2-oxovalerate  (intracellular)
   Genes: CDCE8392_1542

23. L-threonine ammonia-lyase (2-oxobutanoate-forming), EC 4.3.1.19
   NH4(+) + 2-oxobutanoate ⇌ L-threonine zwitterion  (intracellular)
   Genes: CDCE8392_1487 or MetaCyc_GHJP_457_MONOMER or MetaCyc_GHJP_1291_MONOMER or MetaCyc_GHJP_1523_MONOMER

24. (R)-2-Methylmalate hydro-lyase, EC 4.2.1.35
   H2O + citraconate(2-) ⇌ D-citramalate(2-)  (intracellular)
   Genes: CDCE8392_1029 or CDCE8392_1030

Genes: CDCE8392_1487, MetaCyc_GHJP_457_MONOMER, MetaCyc_GHJP_1291_MONOMER, MetaCyc_GHJP_1523_MONOMER, CDCE8392_1542, CDCE8392_2045, MetaCyc_GHJP_1578_MONOMER, CDCE8392_1029, CDCE8392_1030, CDCE8392_1011, CDCE8392_1006, MetaCyc_GHJP_1054_MONOMER, MetaCyc_GHJP_1055_MONOMER, CDCE8392_0222, MetaCyc_GHJP_234_MONOMER, MetaCyc_GHJP_1872_MONOMER, CDCE8392_1002, MetaCyc_GHJP_1024_MONOMER, CDCE8392_1004, CDCE8392_1005, MetaCyc_GHJP_1026_MONOMER, MetaCyc_GHJP_1027_MONOMER

Subsystem: Valine, leucine and isoleucine biosynthesis